One subsystem of EMBL GEMs Lactobacillus curvatus MRS6, a genome-scale metabolic model of Lactobacillus curvatus MRS6: 8 reactions and 6 genes.
The model file names no subsystems; reactions are grouped by the subsystem or pathway that their identifiers have in BiGG, VMH, KEGG or MetaCyc, so a group may be only a fragment of its pathway.

1. Alanyl aminopeptidase (cys-gly), EC 3.4.13.18
   Cys-Gly + H2O => L-Cysteine + Glycine  (cytosol)
   Genes: WP_089556680.1 or WP_089557126.1

2. Cysteine synthase  Thiosulfate, EC 2.5.1.47, 2.5.1.49, 4.2.99.8
   O-Acetyl-L-serine + Reduced thioredoxin + Thiosulfate <=> Acetate + L-Cysteine + H+ + Sulfite + Oxidized thioredoxin  (cytosol)

3. Cysteine desulfurase
   L-Cysteine => L-Alanine + Sulfur  (cytosol)
   Genes: WP_089556680.1

4. Sulfate adenyltransferase, EC 2.7.7.4
   ATP + GTP + H2O + Sulfate => Adenosine 5'-phosphosulfate + GDP + Phosphate + Diphosphate  (cytosol)
   Genes: WP_039099648.1

5. Adenylyl-sulfate kinase, EC 2.7.1.25
   Adenosine 5'-phosphosulfate + ATP => ADP + H+ + 3'-Phosphoadenylyl sulfate  (cytosol)
   Genes: WP_089556379.1

6. Phosphoadenylyl-sulfate reductase (thioredoxin), EC 1.8.4.8
   3'-Phosphoadenylyl sulfate + Reduced thioredoxin => 2 H+ + Adenosine 3',5'-bisphosphate + Sulfite + Oxidized thioredoxin  (cytosol)
   Genes: WP_004270591.1

7. 3',5'-bisphosphate nucleotidase, EC 3.1.3.7
   H2O + Adenosine 3',5'-bisphosphate => AMP + Phosphate  (cytosol)

8. Serine O-acetyltransferase, EC 2.3.1.30
   Acetyl-CoA + L-Serine <=> O-Acetyl-L-serine + Coenzyme A  (cytosol)
   Genes: WP_004270916.1

Subsystem: Cysteine Metabolism